A KEGG organism pathway
Organism: Nitratidesulfovibrio vulgaris Hildenborough (Prokaryotes > Bacteria > Thermodesulfobacteriota > Nitratidesulfovibrio)
Genes are placed on KEGG's reference pathway by orthology. The organism may not use every step.

Reaction sequence 1
1) D-Fructose 6-phosphate => D-Glucosamine 6-phosphate. L-Glutamine + D-Fructose 6-phosphate <=> L-Glutamate + D-Glucosamine 6-phosphate (R00768, EC 2.6.1.16). Catalysed by glutamine---fructose-6-phosphate transaminase (isomerizing): glmS (DVU_3156).
2) D-Glucosamine 6-phosphate <=> alpha-D-Glucosamine 1-phosphate. alpha-D-Glucosamine 1-phosphate <=> D-Glucosamine 6-phosphate (R02060, EC 5.4.2.10). Catalysed by phosphoglucosamine mutase: glmM (DVU_1282).
3) alpha-D-Glucosamine 1-phosphate => N-Acetyl-alpha-D-glucosamine 1-phosphate. Acetyl-CoA + alpha-D-Glucosamine 1-phosphate <=> CoA + N-Acetyl-alpha-D-glucosamine 1-phosphate (R05332, EC 2.3.1.157). Catalysed by bifunctional UDP-N-acetylglucosamine pyrophosphorylase / glucosamine-1-phosphate N-acetyltransferase: DVU_2668.
4) N-Acetyl-alpha-D-glucosamine 1-phosphate => UDP-N-acetyl-alpha-D-glucosamine. UTP + N-Acetyl-alpha-D-glucosamine 1-phosphate <=> Diphosphate + UDP-N-acetyl-alpha-D-glucosamine (R00416, EC 2.7.7.23). Catalysed by bifunctional UDP-N-acetylglucosamine pyrophosphorylase / glucosamine-1-phosphate N-acetyltransferase: DVU_2668.
5) UDP-N-acetyl-alpha-D-glucosamine => UDP-N-acetyl-3-(1-carboxyvinyl)-D-glucosamine. Phosphoenolpyruvate + UDP-N-acetyl-alpha-D-glucosamine <=> UDP-N-acetyl-3-(1-carboxyvinyl)-D-glucosamine + Orthophosphate (R00660, EC 2.5.1.7). Catalysed by UDP-N-acetylglucosamine 1-carboxyvinyltransferase: murA (DVU_3258).
6) UDP-N-acetyl-3-(1-carboxyvinyl)-D-glucosamine => UDP-N-acetylmuramate. UDP-N-acetylmuramate + NAD+ <=> UDP-N-acetyl-3-(1-carboxyvinyl)-D-glucosamine + NADH + H+ (R03191, EC 1.3.1.98). Catalysed by UDP-N-acetylmuramate dehydrogenase: murB (DVU_2502). Alternatively: UDP-N-acetylmuramate + NADP+ <=> UDP-N-acetyl-3-(1-carboxyvinyl)-D-glucosamine + NADPH + H+ (R03192, EC 1.3.1.98). Catalysed by UDP-N-acetylmuramate dehydrogenase: murB.

Reaction sequence 2
1) alpha-D-Glucose => alpha-D-Glucose 6-phosphate. ATP + alpha-D-Glucose <=> ADP + alpha-D-Glucose 6-phosphate (R01786, EC 2.7.1.2). Catalysed by glucokinase: DVU_1035.
2) alpha-D-Glucose 6-phosphate <=> D-Glucose 1-phosphate. D-Glucose 1-phosphate <=> alpha-D-Glucose 6-phosphate (R00959, EC 5.4.2.2). Catalysed by phosphoglucomutase: pgm (DVU_1428); phosphomannomutase / phosphoglucomutase: DVU_0685.
3) D-Glucose 1-phosphate <=> UDP-glucose. UTP + D-Glucose 1-phosphate <=> Diphosphate + UDP-glucose (R00289, EC 2.7.7.9). Catalysed by UTP--glucose-1-phosphate uridylyltransferase: galU (DVU_1283), DVU_2322.

Reaction sequence 3
1) D-Fructose 6-phosphate <=> D-Mannose 6-phosphate. D-Mannose 6-phosphate <=> D-Fructose 6-phosphate (R00772, EC 5.3.1.8). Catalysed by mannose-1-phosphate guanylyltransferase / mannose-6-phosphate isomerase: DVU_0697.
2) D-Mannose 6-phosphate <=> D-Mannose 1-phosphate (R01818, EC 5.4.2.8). Catalysed by phosphomannomutase / phosphoglucomutase: DVU_0685.
3) D-Mannose 1-phosphate <=> GDP-mannose. GTP + D-Mannose 1-phosphate <=> Diphosphate + GDP-mannose (R00885, EC 2.7.7.13). Catalysed by mannose-1-phosphate guanylyltransferase / mannose-6-phosphate isomerase: DVU_0697.

Reaction sequence 4
1) UDP-glucose => UDP-glucuronate. UDP-glucose + H2O + 2 NAD+ <=> UDP-glucuronate + 2 NADH + 2 H+ (R00286, EC 1.1.1.22). Catalysed by UDPglucose 6-dehydrogenase: ugd (DVU_1907).
2) UDP-glucuronate <=> UDP-D-galacturonate (R01385, EC 5.1.3.6). Catalysed by UDP-glucuronate 4-epimerase: DVU_3356.

Reaction sequence 5
1) UDP-glucose <=> UDP-alpha-D-galactose (R00291, EC 5.1.3.2). Catalysed by UDP-glucose 4-epimerase: DVU_0342, galE (DVU_1360), DVU_2996.
2) UDP-alpha-D-galactose <=> UDP-alpha-D-galactofuranose (R00505, EC 5.4.99.9). Catalysed by UDP-galactopyranose mutase: DVU_0295.

Further reactions
UDP-glucuronate => UDP-D-xylose. UDP-glucuronate <=> UDP-D-xylose + CO2 (R01384, EC 4.1.1.35). Catalysed by UDP-glucuronate decarboxylase: DVU_2455.
UDP-N-acetyl-alpha-D-glucosamine <=> UDP-N-acetyl-D-galactosamine (R00418, EC 5.1.3.7). Catalysed by UDP-N-acetylglucosamine/UDP-N-acetyl-alpha-D-glucosaminouronate 4-epimerase: DVU_0319.
alpha-D-Glucose 6-phosphate <=> beta-D-Fructose 6-phosphate (R02740, EC 5.3.1.9). Catalysed by glucose-6-phosphate isomerase: pgi (DVU_3222).
alpha-D-Glucose 6-phosphate <=> D-Fructose 6-phosphate (R13199, EC 5.3.1.9). Catalysed by glucose-6-phosphate isomerase: pgi.
D-Glucose 1-phosphate <=> CDP-glucose. CTP + D-Glucose 1-phosphate <=> Diphosphate + CDP-glucose (R00956, EC 2.7.7.33). Catalysed by glucose-1-phosphate cytidylyltransferase: DVU_0072.
D-Glucose 1-phosphate => dTDP-glucose. dTTP + D-Glucose 1-phosphate <=> Diphosphate + dTDP-glucose (R02328, EC 2.7.7.24). Catalysed by glucose-1-phosphate thymidylyltransferase: rfbA (DVU_0925).
D-Mannose => D-Mannose 6-phosphate. Protein N(pi)-phospho-L-histidine + D-Mannose <=> Protein histidine + D-Mannose 6-phosphate (R02630, EC 2.7.1.191). Catalysed by mannose PTS system EIIA component: DVU_1632; mannose PTS system EIIC component: DVU_1634; mannose PTS system EIID component: DVU_0831.

Name of this pathway: Amino sugar and nucleotide sugar metabolism - Nitratidesulfovibrio vulgaris Hildenborough
KEGG pathway dvu00520
Class: Metabolism > Glycan biosynthesis and metabolism

Modules complete in this genome
UDP-Glc biosynthesis, Glc => UDP-Glc (M00549)
UDP-GlcNAc biosynthesis, prokaryotes, Fru-6P => UDP-GlcNAc (M00909)
UDP-MurNAc biosynthesis, Fru-6P => UDP-MurNAc (M00995)
UDP-GlcA/GalA biosynthesis, UDP-Glc => UDP-GlcA => UDP-GalA (M00999)
UDP-Galf biosynthesis, UDP-Glc => UDP-Galf (M01004)
GDP-Man biosynthesis, Fru-6P => GDP-Man (M01000)
